Path2Models BMID000000140959: Aminobenzoate degradation
Organism: Francisella philomiragia subsp. philomiragia (strain ATCC 25017)
1 reaction and 2 genes.
The model assigns no subsystems; reactions are grouped by the KEGG pathway of their KEGG reaction, so a group may be only a fragment of its pathway. Arrows are two-way because the pipeline did not curate directions.

- H2O + 4-nitrophenyl phosphate <=> H(+) + 4-nitrophenolate + phosphate in the intracellular. 4-Nitrophenyl phosphate phosphohydrolase (EC 3.1.3.1, 3.1.3.2, 3.1.3.41), encoded by Fphi_0804 or Fphi_1445.

Genes: Fphi_0804, Fphi_1445